Pathway: Nucleotide excision repair - Mycobacterium sp. VKM Ac-1817D
KEGG pathway myv03420
Organism: Mycobacterium sp. VKM Ac-1817D (Prokaryotes > Bacteria > Actinomycetota > Mycobacterium)
Projected from a reference pathway through KEGG orthologs, so not all of it need apply to this organism.
Class: Genetic Information Processing > Replication and repair

## Genes
- G155_23915: transcription-repair coupling factor [K03723; EC 5.6.2.4]
- G155_15570: excinuclease ABC subunit A [K03701]
- G155_17325: excinuclease ABC subunit A [K03701]
- G155_17365: excinuclease ABC subunit B [K03702]
- G155_14025: excinuclease ABC subunit C [K03703]
- G155_09805: ATP-dependent DNA helicase [K03657; EC 5.6.2.4]
- G155_24560: ATP-dependent DNA helicase PcrA [K03657; EC 5.6.2.4]
- G155_17400: DNA polymerase I [K02335; EC 2.7.7.7]
- G155_11310: NAD-dependent DNA ligase LigA [K01972; EC 6.5.1.2]
- G155_05790: helicase [K10843; EC 5.6.2.4]
